One subsystem of Generated from BioCyc Pathway/Genome Database (SystemsBioinformatics/pub-data), a genome-scale metabolic model of Pseudomonas putida KT2440: 3 reactions and 5 genes.

1. 1.3.1.2-RXN
   uracil + NADPH + H+ => 5,6-dihydrouracil + NADP+  (CCO-CYTOSOL)
   Genes: (PP_4037) or (PP_4038)
   Note: BIOCYC: 1.3.1.2-RXN

2. 5,6-Dihydrouracil amidohydrolase, EC 3.5.2.2
   5,6-dihydrouracil + H2O => 3-ureidopropanoate + H+  (CCO-CYTOSOL)
   Genes: PP_4036
   Note: BIOCYC: DIHYDROPYRIMIDINASE-RXN

3. N-Carbamoyl-beta-alanine amidohydrolase, EC 3.5.1.6
   3-ureidopropanoate + H2O + 2 H+ => beta-alanine + CO2 + ammonium  (CCO-CYTOSOL)
   Genes: (PP_0614) or (PP_4034)
   Note: BIOCYC: BETA-UREIDOPROPIONASE-RXN

Subsystem: uracil degradation I (reductive)